# Cardiolipin Biosynthesis CL(i-13:0/i-12:0/a-25:0/i-19:0)[rac] (SMP0431921)

Organism: Mus musculus
Category: Metabolite Pathway / Metabolic

## Description
Cardiolipin (CL) is an important component of the inner mitochondrial membrane where it constitutes about 20% of the total lipid composition. It is essential for the optimal function of numerous enzymes that are involved in mitochondrial energy metabolism (Wikipedia). Cardiolipin biosynthesis occurs mainly in the mitochondria, but there also exists an alternative synthesis route for CDP-diacylglycerol that takes place in the endoplasmic reticulum. This second route may supplement this pathway. All membrane-localized enzymes are coloured dark green in the image. First, dihydroxyacetone phosphate (or glycerone phosphate) from glycolysis is used by the cytosolic enzyme glycerol-3-phosphate dehydrogenase [NAD(+)] to synthesize sn-glycerol 3-phosphate. Second, the mitochondrial outer membrane enzyme glycerol-3-phosphate acyltransferase esterifies an acyl-group to the sn-1 position of sn-glycerol 3-phosphate to form 1-acyl-sn-glycerol 3-phosphate (lysophosphatidic acid or LPA). Third, the enzyme 1-acyl-sn-glycerol-3-phosphate acyltransferase converts LPA into phosphatidic acid (PA or 1,2-diacyl-sn-glycerol 3-phosphate) by esterifying an acyl-group to the sn-2 position of the glycerol backbone. PA is then transferred to the inner mitochondrial membrane to continue cardiolipin synthesis. Fourth, magnesium-dependent phosphatidate cytidylyltransferase catalyzes the conversion of PA into CDP-diacylglycerol. Fifth, CDP-diacylglycerol--glycerol-3-phosphate 3-phosphatidyltransferase synthesizes phosphatidylglycerophosphate (PGP). Sixth, phosphatidylglycerophosphatase and protein-tyrosine phosphatase dephosphorylates PGP to form phosphatidylglycerol (PG). Last, cardiolipin synthase catalyzes the synthesis of cardiolipin by transferring a phosphatidyl group from a second CDP-diacylglycerol to PG. It requires a divalent metal cation cofactor.

## References
PMID 3027100, PMID 3755721, PMID 3015943, PMID 1721057, PMID 16682971, PMID 16141072